Transport in Collinsella aerofaciens (metagenomic species pangenome msp_1244)
Subsystem of Gut microbiome atlas model msp_1244, a genome-scale metabolic model of Collinsella aerofaciens (metagenomic species pangenome msp_1244). It holds 151 reactions.
The model file names no subsystems; reactions are grouped by the subsystem or pathway that their identifiers have in BiGG, VMH, KEGG or MetaCyc, so a group may be only a fragment of its pathway.

1. t_Cl
   Cl- [boundary] <-> Cl- [cytosol]

2. t_Sulfate
   Sulfate [boundary] <-> Sulfate [cytosol]

3. t_Cu2+
   Cu2+ [boundary] <-> Cu2+ [cytosol]

4. t_Mg
   Mg [boundary] <-> Mg [cytosol]

5. t_Ca2+
   Ca2+ [boundary] <-> Ca2+ [cytosol]

6. t_NH3
   NH3 [boundary] <-> NH3 [cytosol]

7. t_H2O
   H2O [boundary] <-> H2O [cytosol]

8. t_Biomass
   Biomass [boundary] <-> Biomass [cytosol]

9. t_Butyrate
   Butyrate [boundary] <-> Butyrate [cytosol]

10. t_D-Lactate
   D-Lactate [boundary] <-> D-Lactate [cytosol]

11. t_Ethanol
   Ethanol [boundary] <-> Ethanol [cytosol]

12. t_Formate
   Formate [boundary] <-> Formate [cytosol]

13. t_L-Lactate
   L-Lactate [boundary] <-> L-Lactate [cytosol]

14. t_Phosphate
   Phosphate [boundary] <-> Phosphate [cytosol]

15. t_Propionate
   Propionate [boundary] <-> Propionate [cytosol]

16. t_O2
   O2 [boundary] <-> O2 [cytosol]

17. t_D-Glucose
   D-Glucose [boundary] <-> D-Glucose [cytosol]

18. t_CO2
   CO2 [boundary] <-> CO2 [cytosol]

19. t_Acetate
   Acetate [boundary] <-> Acetate [cytosol]

20. t_Succinate
   Succinate [boundary] <-> Succinate [cytosol]

21. t_(S,S)-2,3-Butanediol
   (S,S)-2,3-Butanediol [boundary] <-> (S,S)-2,3-Butanediol [cytosol]

22. t_H2S
   H2S [boundary] <-> H2S [cytosol]

23. t_Fe2
   Fe2+ [boundary] <-> Fe2+ [cytosol]

24. t_fe3
   fe3 [boundary] <-> fe3 [cytosol]

25. t_Acetaldehyde
   Acetaldehyde [boundary] <-> Acetaldehyde [cytosol]

26. t_Adenosine
   Adenosine [boundary] <-> Adenosine [cytosol]

27. t_AMP
   AMP [boundary] <-> AMP [cytosol]

28. t_Amylotriose
   Amylotriose [boundary] <-> Amylotriose [cytosol]

29. t_BIOT
   BIOT [boundary] <-> BIOT [cytosol]

30. t_Choline
   Choline [boundary] <-> Choline [cytosol]

31. t_Cytidine
   Cytidine [boundary] <-> Cytidine [cytosol]

32. t_Cytosine
   Cytosine [boundary] <-> Cytosine [cytosol]

33. t_DAlanine
   D-Alanine [boundary] <-> D-Alanine [cytosol]

34. t_Deoxyadenosine
   Deoxyadenosine [boundary] <-> Deoxyadenosine [cytosol]

35. t_Deoxyguanosine
   Deoxyguanosine [boundary] <-> Deoxyguanosine [cytosol]

36. t_Deoxyinosine
   Deoxyinosine [boundary] <-> Deoxyinosine [cytosol]

37. t_Deoxyuridine
   Deoxyuridine [boundary] <-> Deoxyuridine [cytosol]

38. t_DRibose
   D-Ribose [boundary] <-> D-Ribose [cytosol]

39. t_DSerine
   D-Serine [boundary] <-> D-Serine [cytosol]

40. t_GLUM
   GLUM [boundary] <-> GLUM [cytosol]

41. t_Glycerol
   Glycerol [boundary] <-> Glycerol [cytosol]

42. t_GSH
   GSH [boundary] <-> GSH [cytosol]

43. t_Guanine
   Guanine [boundary] <-> Guanine [cytosol]

44. t_H2S2O3
   H2S2O3 [boundary] <-> H2S2O3 [cytosol]

45. t_Heme
   Heme [boundary] <-> Heme [cytosol]

46. t_Homocysteine
   Homocysteine [boundary] <-> Homocysteine [cytosol]

47. t_HYXN
   HYXN [boundary] <-> HYXN [cytosol]

48. t_Inosine
   Inosine [boundary] <-> Inosine [cytosol]

49. t_LACT
   LACT [boundary] <-> LACT [cytosol]

50. t_LAlanine
   L-Alanine [boundary] <-> L-Alanine [cytosol]

51. t_LArabinose
   L-Arabinose [boundary] <-> L-Arabinose [cytosol]

52. t_LArginine
   L-Arginine [boundary] <-> L-Arginine [cytosol]

53. t_LAsparagine
   L-Asparagine [boundary] <-> L-Asparagine [cytosol]

54. t_LAspartate
   L-Aspartate [boundary] <-> L-Aspartate [cytosol]

55. t_LCysteine
   L-Cysteine [boundary] <-> L-Cysteine [cytosol]

56. t_LGlutamate
   L-Glutamate [boundary] <-> L-Glutamate [cytosol]

57. t_LGlutamine
   L-Glutamine [boundary] <-> L-Glutamine [cytosol]

58. t_LHistidine
   L-Histidine [boundary] <-> L-Histidine [cytosol]

59. t_LInositol
   L-Inositol [boundary] <-> L-Inositol [cytosol]

60. t_LIsoleucine
   L-Isoleucine [boundary] <-> L-Isoleucine [cytosol]

61. t_LLeucine
   L-Leucine [boundary] <-> L-Leucine [cytosol]

62. t_LLysine
   L-Lysine [boundary] <-> L-Lysine [cytosol]

63. t_LMethionine
   L-Methionine [boundary] <-> L-Methionine [cytosol]

64. t_LPhenylalanine
   L-Phenylalanine [boundary] <-> L-Phenylalanine [cytosol]

65. t_LThreonine
   L-Threonine [boundary] <-> L-Threonine [cytosol]

66. t_LTryptophan
   L-Tryptophan [boundary] <-> L-Tryptophan [cytosol]

67. t_LTyrosine
   L-Tyrosine [boundary] <-> L-Tyrosine [cytosol]

68. t_LValine
   L-Valine [boundary] <-> L-Valine [cytosol]

69. t_Maltose
   Maltose [boundary] <-> Maltose [cytosol]

70. t_Niacin
   Niacin [boundary] <-> Niacin [cytosol]

71. t_Ornithine
   Ornithine [boundary] <-> Ornithine [cytosol]

72. t_PPi
   PPi [boundary] <-> PPi [cytosol]

73. t_Pyridoxol
   Pyridoxol [boundary] <-> Pyridoxol [cytosol]

74. t_XAN
   XAN [boundary] <-> XAN [cytosol]

75. t_5Deoxyadenosine
   5'-Deoxyadenosine [boundary] <-> 5'-Deoxyadenosine [cytosol]

76. t_Acetoacetate
   Acetoacetate [boundary] <-> Acetoacetate [cytosol]

77. t_Calomide
   Calomide [boundary] <-> Calomide [cytosol]

78. t_Cbl
   Cbl [boundary] <-> Cbl [cytosol]

79. t_Citrate
   Citrate [boundary] <-> Citrate [cytosol]

80. t_CysGly
   Cys-Gly [boundary] <-> Cys-Gly [cytosol]

81. t_Dulcose
   Dulcose [boundary] <-> Dulcose [cytosol]

82. t_Glycine
   Glycine [boundary] <-> Glycine [cytosol]

83. t_Glycolaldehyde
   Glycolaldehyde [boundary] <-> Glycolaldehyde [cytosol]

84. t_LProline
   L-Proline [boundary] <-> L-Proline [cytosol]

85. t_Maltohexaose
   Maltohexaose [boundary] <-> Maltohexaose [cytosol]

86. t_Methanol
   Methanol [boundary] <-> Methanol [cytosol]

87. t_NAcetylDglucosamine
   N-Acetyl-D-glucosamine [boundary] <-> N-Acetyl-D-glucosamine [cytosol]

88. t_PM
   PM [boundary] <-> PM [cytosol]

89. t_Putrescine
   Putrescine [boundary] <-> Putrescine [cytosol]

90. t_Pyridoxal
   Pyridoxal [boundary] <-> Pyridoxal [cytosol]

91. t_Riboflavin
   Riboflavin [boundary] <-> Riboflavin [cytosol]

92. t_Salicin
   Salicin [boundary] <-> Salicin [cytosol]

93. t_Sorbitol
   Sorbitol [boundary] <-> Sorbitol [cytosol]

94. t_Spermidine
   Spermidine [boundary] <-> Spermidine [cytosol]

95. t_Sucrose
   Sucrose [boundary] <-> Sucrose [cytosol]

96. t_Taurine
   Taurine [boundary] <-> Taurine [cytosol]

97. t_Thiamin
   Thiamin [boundary] <-> Thiamin [cytosol]

98. t_Thyminose
   Thyminose [boundary] <-> Thyminose [cytosol]

99. t_TRHL
   TRHL [boundary] <-> TRHL [cytosol]

100. t_Uracil
   Uracil [boundary] <-> Uracil [cytosol]

101. t_Uridine
   Uridine [boundary] <-> Uridine [cytosol]

102. t_Ursin
   Ursin [boundary] <-> Ursin [cytosol]

103. t_Mn2+
   Mn2+ [boundary] <-> Mn2+ [cytosol]

104. t_Formaldehyde
   Formaldehyde [boundary] <-> Formaldehyde [cytosol]

105. t_Fumarate
   Fumarate [boundary] <-> Fumarate [cytosol]

106. t_Oxidized glutathione
   Oxidized glutathione [boundary] <-> Oxidized glutathione [cytosol]

107. t_Adenine
   Adenine [boundary] <-> Adenine [cytosol]

108. t_4-Hydroxybenzoate
   4-Hydroxybenzoate [boundary] <-> 4-Hydroxybenzoate [cytosol]

109. t_Co2+
   Co2+ [boundary] <-> Co2+ [cytosol]

110. t_D-Glutamate
   D-Glutamate [boundary] <-> D-Glutamate [cytosol]

111. t_Chorismate
   Chorismate [boundary] <-> Chorismate [cytosol]

112. t_Folate
   Folate [boundary] <-> Folate [cytosol]

113. t_Siroheme
   Siroheme [boundary] <-> Siroheme [cytosol]

114. t_Menaquinone 7
   Menaquinone 7 [boundary] <-> Menaquinone 7 [cytosol]

115. NADH dehydrogenase (menaquinone-7 & 4 protons) (rxn13727), EC 1.6.5.3
   NADH [cytosol] + 5 H+ [cytosol] + Menaquinone 7 [cytosol] -> NAD [cytosol] + mql7 [cytosol] + 4 H+ [extracellularC]

116. NADH dehydrogenase (Menaquinone 7 & 2 protons) (rxn12665)
   NADH [cytosol] + 3 H+ [cytosol] + Menaquinone 7 [cytosol] -> NAD [cytosol] + mql7 [cytosol] + 2 H+ [extracellularC]

117. t_2-Demethylmenaquinone 8
   2-Demethylmenaquinone 8 [boundary] <-> 2-Demethylmenaquinone 8 [cytosol]

118. NADH dehydrogenase (demethylmenaquinone-8 & 3 protons) (periplasm) (rxn08974), EC 1.6.5.3
   NADH [cytosol] + 2-Demethylmenaquinone 8 [cytosol] + H+ [extracellularC] -> NAD [cytosol] + 2-Demethylmenaquinol 8 [cytosol]

119. NADH dehydrogenase (demethylmenaquinone-8 & 2.8 protons) (rxn10124), EC 1.6.5.3
   NADH [cytosol] + 3.8 H+ [cytosol] + 2-Demethylmenaquinone 8 [cytosol] -> NAD [cytosol] + 2-Demethylmenaquinol 8 [cytosol] + 2.8 H+ [extracellularC]

120. t_Menaquinone 8
   Menaquinone 8 [boundary] <-> Menaquinone 8 [cytosol]

121. NADH dehydrogenase (menaquinone-8 & 3 protons) (periplasm) (rxn08973), EC 1.6.5.3
   NADH [cytosol] + 4 H+ [cytosol] + Menaquinone 8 [cytosol] -> NAD [cytosol] + Menaquinol 8 [cytosol] + 3 H+ [extracellularC]

122. NADH dehydrogenase (menaquinone-8 & 2 protons) (rxn10123), EC 1.6.5.3
   NADH [cytosol] + 3 H+ [cytosol] + Menaquinone 8 [cytosol] -> NAD [cytosol] + Menaquinol 8 [cytosol] + 2 H+ [extracellularC]

123. t_Ubiquinone-8
   Ubiquinone-8 [boundary] <-> Ubiquinone-8 [cytosol]

124. t_2-Oxobutyrate
   2-Oxobutyrate [boundary] <-> 2-Oxobutyrate [cytosol]

125. t_3MOP
   3MOP [boundary] <-> 3MOP [cytosol]

126. t_Glycerol-3-phosphate
   Glycerol-3-phosphate [boundary] <-> Glycerol-3-phosphate [cytosol]

127. t_H+
   H+ [boundary] <-> H+ [cytosol]

128. t_indol
   indol [boundary] <-> indol [cytosol]

129. t_Nicotinamide ribonucleotide
   Nicotinamide ribonucleotide [boundary] <-> Nicotinamide ribonucleotide [cytosol]

130. t_PAN
   PAN [boundary] <-> PAN [cytosol]

131. t_Pyridoxal phosphate
   Pyridoxal phosphate [boundary] <-> Pyridoxal phosphate [cytosol]

132. t_Zn2+
   Zn2+ [boundary] <-> Zn2+ [cytosol]

133. t_1,2-Diacyl-sn-glycerol dioctadecanoyl
   1,2-Diacyl-sn-glycerol dioctadecanoyl [boundary] <-> 1,2-Diacyl-sn-glycerol dioctadecanoyl [cytosol]

134. t_meso-2,6-Diaminopimelate
   meso-2,6-Diaminopimelate [boundary] <-> meso-2,6-Diaminopimelate [cytosol]

135. t_L-Serine
   L-Serine [boundary] <-> L-Serine [cytosol]

136. t_D-Fructose
   D-Fructose [boundary] <-> D-Fructose [cytosol]

137. t_D-Mannose
   D-Mannose [boundary] <-> D-Mannose [cytosol]

138. t_beta D-Galactose
   beta D-Galactose [boundary] <-> beta D-Galactose [cytosol]

139. t_L-Fucose
   L-Fucose [boundary] <-> L-Fucose [cytosol]

140. t_Starch
   Starch [boundary] <-> Starch [cytosol]

141. t_Melibiose
   Melibiose [boundary] <-> Melibiose [cytosol]

142. t_Amylose
   Amylose [boundary] <-> Amylose [cytosol]

143. t_Raffinose_Melitose
   Melitose [boundary] <-> Melitose [cytosol]

144. t_Isovaleric_acid
   Isovaleric acid [boundary] <-> Isovaleric acid [cytosol]

145. t_H2O2
   H2O2 [boundary] <-> H2O2 [cytosol]

146. NADH dehydrogenase (ubiquinone-8 & 3 protons) (periplasm) (rxn08972), EC 1.6.5.3
   NADH [cytosol] + 4 H+ [cytosol] + Ubiquinone-8 [cytosol] -> NAD [cytosol] + Ubiquinol-8 [cytosol] + 3 H+ [extracellularC]

147. NADH:ubiquinone oxidoreductase (rxn06111), EC 1.6.5.3, 1.6.99.3
   QH2 [cytosol] -> Q [cytosol] + 2 H+ [extracellularC]

148. NADH dehydrogenase (ubiquinone-8 & 4 protons) (rxn13726), EC 1.6.5.3
   NADH [cytosol] + 5 H+ [cytosol] + Ubiquinone-8 [cytosol] -> NAD [cytosol] + Ubiquinol-8 [cytosol] + 4 H+ [extracellularC]

149. NADH dehydrogenase (methylmenaquinone-7 & 4 protons) (rxn13729), EC 1.6.5.3
   NADH [cytosol] + 5 H+ [cytosol] + methylmenaquinone 7 [cytosol] -> NAD [cytosol] + methymenaquinol 7 [cytosol] + 4 H+ [extracellularC]

150. NADH dehydrogenase (ubiquinone-8 & 3.5 protons) (rxn10122), EC 1.6.5.3
   NADH [cytosol] + 4.5 H+ [cytosol] + Ubiquinone-8 [cytosol] -> NAD [cytosol] + Ubiquinol-8 [cytosol] + 3.5 H+ [extracellularC]

151. t_Sulfite
   Sulfite [boundary] <-> Sulfite [cytosol]